folate transformations I in an organism or community that the file does not name
Subsystem of L_acidophilus_NCFM (cumbof/muODE), a genome-scale metabolic model of an organism or community that the file does not name. It holds 6 reactions and 4 genes.

1. Formate:tetrahydrofolate ligase (ADP-forming) (rxn00690_c0), EC 6.3.4.3
   ATP + Tetrahydrofolate + Formate → Phosphate + ADP + 10-Formyltetrahydrofolate  (cytosol)
   Genes: NC_006814_3_1092 or NC_006814_3_1480
   KEGG R00943; MetaNetX MNXR99672

2. 5,10-Methenyltetrahydrofolate 5-hydrolase(decyclizing) (rxn01211_c0), EC 3.5.4.9
   H2O + 5-10-Methenyltetrahydrofolate ⇌ H+ + 10-Formyltetrahydrofolate  (cytosol)
   Genes: NC_006814_3_1257
   KEGG R01655; MetaNetX MNXR101748

3. 5,10-Methylenetetrahydrofolate:glycine hydroxymethyltransferase (rxn00692_c0), EC 2.1.2.1
   H2O + Glycine + 5-10-Methylenetetrahydrofolate ⇌ L-Serine + Tetrahydrofolate  (cytosol)
   Genes: NC_006814_3_246
   KEGG R00945; MetaNetX MNXR100142

4. 5,10-methylenetetrahydromethanopterin:glycine hydroxymethyltransferase (rxn15964_c0), EC 2.1.2.1
   L-Serine + H4MPT → H2O + Glycine + 5,10-Methylenetetrahydromethanopterin  (cytosol)
   Genes: NC_006814_3_246 Closed in the default model.

5. glycine synthase (rxn00908_c0), EC 1.8.1.4
   NAD + Glycine + Tetrahydrofolate → CO2 + NADH + NH3 + 5-10-Methylenetetrahydrofolate  (cytosol)
   KEGG R01221; MetaNetX MNXR100330

6. 5,10-methylenetetrahydrofolate:NADP+ oxidoreductase (rxn00907_c0), EC 1.5.1.5
   NADP + 5-10-Methylenetetrahydrofolate ⇌ NADPH + 5-10-Methenyltetrahydrofolate  (cytosol)
   Genes: NC_006814_3_1257
   KEGG R01220; MetaNetX MNXR101749